blankName (saracardoso/Metabolic_Models): Beta oxidation of di-unsaturated fatty acids (n-6) (peroxisomal)
Organism: Homo sapiens
19 reactions and 11 genes.

1. MAR03301, EC 1.3.3.6
   linoleoyl-CoA + O2 -> H2O2 + trans,cis,cis-2,9,12-octadecatrienoyl-CoA  (peroxisome)
   Genes: ACOX3 or ACOX1
   Evidence: PMID 8973539, 10407780, 11356167

2. MAR03302, EC 4.2.1.17
   H2O + trans,cis,cis-2,9,12-octadecatrienoyl-CoA -> (3S)-3-hydroxylinoleoyl-CoA  (peroxisome)
   Genes: HADHA and EHHADH and ECI1 and ECI2
   Evidence: PMID 9920399, 10407780, 7923814, 9568246

3. MAR03304, EC 1.1.1.35, 1.1.1.211
   (3S)-3-hydroxylinoleoyl-CoA + NAD+ -> 3-oxolinoleoyl-CoA + H+ + NADH  (peroxisome)
   Genes: ACAA1 and EHHADH and HSD17B4
   Evidence: PMID 7846063

4. MAR03305, EC 2.3.1.16
   3-oxolinoleoyl-CoA + CoA -> acetyl-CoA + cis,cis-palmito-7,10-dienoyl-CoA  (peroxisome)
   Genes: ACAA1 and MYO5B
   Evidence: PMID 10407780, 9920399, 7923814, 9568246

5. MAR03306, EC 1.3.3.6
   cis,cis-palmito-7,10-dienoyl-CoA + O2 -> H2O2 + trans,cis,cis-2,7,10-hexadecatrienoyl-CoA  (peroxisome)
   Genes: ACOX3 or ACOX1
   Evidence: PMID 8973539, 10407780, 11356167 Closed in the default model.

6. MAR03307, EC 4.2.1.17
   H2O + trans,cis,cis-2,7,10-hexadecatrienoyl-CoA -> (3S)-3-hydroxy-cis,cis-palmito-7,10-dienoyl-CoA  (peroxisome)
   Genes: HADHA and EHHADH and ECI1 and ECI2
   Evidence: PMID 9920399, 9568246, 7923814, 10407780, 7775433, 10407780

7. MAR03309, EC 1.1.1.35, 1.1.1.211
   (3S)-3-hydroxy-cis,cis-palmito-7,10-dienoyl-CoA + NAD+ -> 3-oxo-cis,cis-7,10-hexadecadienoyl-CoA + H+ + NADH  (peroxisome)
   Genes: ACAA1 and EHHADH and HSD17B4
   Evidence: PMID 10407780, 7775433

8. MAR03310, EC 2.3.1.16
   3-oxo-cis,cis-7,10-hexadecadienoyl-CoA + CoA -> acetyl-CoA + cis,cis-myristo-5,8-dienoyl-CoA  (peroxisome)
   Genes: ACAA1 and MYO5B
   Evidence: PMID 10407780, 9568246, 7923814, 9920399, 7775433, 10407780

9. MAR03311, EC 1.3.3.6
   cis,cis-myristo-5,8-dienoyl-CoA + O2 -> H2O2 + trans-2-cis,cis-5,8-tetradecatrienoyl-CoA  (peroxisome)
   Genes: ACOX3 or ACOX1
   Evidence: PMID 8973539, 10407780, 11356167

10. MAR03312, EC 4.2.1.17
   H2O + trans-2-cis,cis-5,8-tetradecatrienoyl-CoA -> 3(S)-hydroxy-(5Z,8Z)-tetradecadienoyl-CoA  (peroxisome)
   Genes: HADHA and EHHADH and ECI1 and ECI2
   Evidence: PMID 9920399, 10407780, 7923814, 9568246

11. MAR03314, EC 1.1.1.35, 1.1.1.211
   3(S)-hydroxy-(5Z,8Z)-tetradecadienoyl-CoA + NAD+ -> 3-oxo-cis,cis-5,8-tetradecadienoyl-CoA + H+ + NADH  (peroxisome)
   Genes: ACAA1 and EHHADH and HSD17B4
   Evidence: PMID 11451959

12. MAR03315, EC 2.3.1.16
   3-oxo-cis,cis-5,8-tetradecadienoyl-CoA + CoA -> acetyl-CoA + cis,cis-3,6-dodecadienoyl-CoA  (peroxisome)
   Genes: ACAA1 and MYO5B
   Evidence: PMID 10407780, 9920399, 7923814, 9568246

13. MAR03316, EC 5.3.3.8
   cis,cis-3,6-dodecadienoyl-CoA -> trans,cis-lauro-2,6-dienoyl-CoA  (peroxisome)
   Genes: HADHA and EHHADH and ECI1 and ECI2
   Evidence: PMID 10407780

14. MAR03317, EC 4.2.1.17
   H2O + trans,cis-lauro-2,6-dienoyl-CoA -> (3S)-3-hydroxydodec-cis-6-enoyl-CoA  (peroxisome)
   Genes: HADHA and EHHADH and ECI1 and ECI2
   Evidence: PMID 9920399, 10407780, 7923814, 9568246

15. MAR03319, EC 1.1.1.35, 1.1.1.211
   (3S)-3-hydroxydodec-cis-6-enoyl-CoA + NAD+ -> 3-oxolaur-6-cis-enoyl-CoA + H+ + NADH  (peroxisome)
   Genes: ACAA1 and EHHADH and HSD17B4

16. MAR03320, EC 2.3.1.16
   3-oxolaur-6-cis-enoyl-CoA + CoA -> 4-cis-decenoyl-CoA + acetyl-CoA  (peroxisome)
   Genes: ACAA1 and MYO5B
   Evidence: PMID 7923814, 9920399, 10407780, 9568246

17. MAR03321, EC 1.3.3.6
   4-cis-decenoyl-CoA -> 2-trans-4-cis-decadienoyl-CoA + 2 H+  (peroxisome)
   Genes: ACOX3 or ACOX1
   Evidence: PMID 8973539, 10407780, 11356167 Closed in the default model.

18. MAR03322, EC 1.3.1.34
   2-trans-4-cis-decadienoyl-CoA + H+ + NADH -> NAD+ + trans-3-decenoyl-CoA  (peroxisome)
   Genes: DECR1 or DECR2
   Evidence: PMID 7775433, 11356164

19. MAR03323, EC 5.3.3.8
   (2E)-decenoyl-CoA <-> trans-3-decenoyl-CoA  (peroxisome)
   Genes: HADHA and EHHADH and ECI1 and ECI2

Genes: ACOX3, ACOX1, HADHA, EHHADH, ECI1, ECI2, ACAA1, HSD17B4, MYO5B, DECR1, DECR2